One subsystem of iCre1355_mixo (FarukEfe/McMasterU-iGEM-2025-Modelling), a genome-scale metabolic model of Chlamydomonas reinhardtii: 23 reactions and 15 genes.

- UDP-galactose + trans-4-Hydroxy-L-proline (protein-linked) -> UDP + Hyp(4-a1)Gal in the Golgi Apparatus. UDP-galactose:hydroxyproline 1,4-alpha-D-galactosyltransferase, encoded by Cre16.g666334.t1.1 or Cre16.g666334.t2.1 or Cre16.g666334.t3.1.
- UDP-L-arabinose + trans-4-Hydroxy-L-proline (protein-linked) -> UDP + Hyp(4-b1)Ara in the Golgi Apparatus. UDP-arabinose:hydroxyproline 1,4-beta-L-arabinosyltransferase, no gene assigned.
- UDP-galactose + Hyp(4-b1)Ara -> UDP + Hyp(4-b1)Ara(2-a1)Gal in the Golgi Apparatus. UDP-galactose:O-glycan 1,2-alpha-D-galactosyltransferase (4hproaragal), encoded by Cre16.g666334.t1.1 or Cre16.g666334.t2.1 or Cre16.g666334.t3.1.
- UDP-L-arabinose + Hyp(4-b1)Ara -> UDP + Hyp(4-b1)Ara(2-b1)Ara in the Golgi Apparatus. UDP-arabinose:O-glycan 1,2-beta-L-arabinosyltransferase (4hproaraara), no gene assigned.
- UDP-galactose + Hyp(4-b1)Ara(2-b1)Ara -> UDP + Hyp(4-b1)Ara(2-b1)Ara(2-a1)Gal in the Golgi Apparatus. UDP-galactose:O-glycan 1,2-alpha-D-galactosyltransferase (4hproaraaragal), encoded by Cre16.g666334.t1.1 or Cre16.g666334.t2.1 or Cre16.g666334.t3.1.
- UDP-galactose + Hyp(4-b1)Ara(2-b1)Ara(2-a1)Gal -> UDP + Hyp(4-b1)Ara[(2-b1)Ara(2-a1)Gal](3-a1)Gal in the Golgi Apparatus. UDP-galactose:O-glycan 1,3-alpha-D-galactosyltransferase (4hproara(aragal)gal), encoded by Cre16.g666334.t1.1 or Cre16.g666334.t2.1 or Cre16.g666334.t3.1.
- UDP-L-arabinose + Hyp(4-b1)Ara[(2-b1)Ara(2-a1)Gal](3-a1)Gal -> UDP + Hyp(4-b1)Ara[(2-b1)Ara(2-a1)Gal(2-b1)Ara](3-a1)Gal in the Golgi Apparatus. UDP-arabinose:O-glycan 1,2-beta-L-arabinosyltransferase (4hproara(aragalara)gal), no gene assigned.
- UDP-L-arabinose + Hyp(4-b1)Ara[(2-b1)Ara(2-a1)Gal](3-a1)Gal -> UDP + Hyp(4-b1)Ara[(2-b1)Ara(2-a1)Gal](3-a1)Gal(2-b1)Ara in the Golgi Apparatus. UDP-arabinose:O-glycan 1,2-beta-L-arabinosyltransferase (4hproara(aragal)galara), no gene assigned.
- UDP-galactose + Hyp(4-b1)Ara(2-b1)Ara(2-a1)Gal -> UDP + Hyp(4-b1)Ara(2-b1)Ara[(2-a1)Gal](3-a1)Gal in the Golgi Apparatus. UDP-galactose:O-glycan 1,3-alpha-D-galactosyltransferase (4hproaraara(gal)gal), encoded by Cre16.g666334.t1.1 or Cre16.g666334.t2.1 or Cre16.g666334.t3.1.
- S-Adenosyl-L-methionine + Hyp(4-b1)Ara(2-b1)Ara[(2-a1)Gal](3-a1)Gal -> S-Adenosyl-L-homocysteine + Hyp(4-b1)Ara(2-b1)Ara[(2-a1)Gal](3-a1)MeGal + H+ in the Golgi Apparatus. S-Adenosyl-L-methionine:O-galactoglycan 6-methyltransferase (4hproaraara(gal)megal), no gene assigned.
- UDP-L-arabinose + Hyp(4-b1)Ara(2-b1)Ara(2-a1)Gal -> UDP + Hyp(4-b1)Ara(2-b1)Ara(2-a1)Gal(5-b1)Ara in the Golgi Apparatus. UDP-arabinose:O-glycan 1,5-beta-L-arabinosyltransferase (4hproaraaragalara), no gene assigned.
- UDP-galactose + Hyp(4-b1)Ara(2-b1)Ara(2-a1)Gal(5-b1)Ara -> UDP + Hyp(4-b1)Ara[(2-b1)Ara(2-a1)Gal(2-b1)Ara](3-a1)Gal in the Golgi Apparatus. UDP-galactose:O-glycan 1,3-alpha-D-galactosyltransferase (4hproara(aragalara)gal), encoded by Cre16.g666334.t1.1 or Cre16.g666334.t2.1 or Cre16.g666334.t3.1.
- S-Adenosyl-L-methionine + Hyp(4-b1)Ara(2-b1)Ara(2-a1)Gal(5-b1)Ara -> S-Adenosyl-L-homocysteine + Hyp(4-b1)Ara(2-b1)Ara(2-a1)Gal(5-b1)MeAra + H+ in the Golgi Apparatus. S-Adenosyl-L-methionine:O-arabinoglycan 3-methyltransferase (4hproaraaragalmeara), no gene assigned.
- S-Adenosyl-L-methionine + Hyp(4-b1)Ara(2-b1)Ara(2-a1)Gal -> S-Adenosyl-L-homocysteine + Hyp(4-b1)Ara(2-b1)Ara(2-a1)MeGal + H+ in the Golgi Apparatus. S-Adenosyl-L-methionine:O-galactoglycan 6-methyltransferase (4hproaraaramegal), no gene assigned.
- UDP-galactose + Hyp(4-b1)Ara(2-b1)Ara -> UDP + Hyp(4-b1)Ara[(2-b1)Ara](3-a1)Gal in the Golgi Apparatus. UDP-galactose:O-glycan 1,3-alpha-D-galactosyltransferase (4hproara(ara)gal), encoded by Cre16.g666334.t1.1 or Cre16.g666334.t2.1 or Cre16.g666334.t3.1.
- UDP-galactose + Hyp(4-b1)Ara[(2-b1)Ara](3-a1)Gal -> UDP + Hyp(4-b1)Ara[(2-b1)Ara(2-a1)Gal](3-a1)Gal in the Golgi Apparatus. UDP-galactose:O-glycan 1,2-alpha-D-galactosyltransferase (4hproara(aragal)gal), encoded by Cre16.g666334.t1.1 or Cre16.g666334.t2.1 or Cre16.g666334.t3.1.
- UDP-L-arabinose + Hyp(4-b1)Ara[(2-b1)Ara](3-a1)Gal -> UDP + Hyp(4-b1)Ara[(2-b1)Ara](3-a1)Gal(2-b1)Ara in the Golgi Apparatus. UDP-arabinose:O-glycan 1,2-beta-L-arabinosyltransferase (4hproara(ara)galara), no gene assigned.
- UDP-galactose + Hyp(4-b1)Ara[(2-b1)Ara](3-a1)Gal(2-b1)Ara -> UDP + Hyp(4-b1)Ara[(2-b1)Ara](3-a1)Gal(2-b1)Ara(2-a1)Gal in the Golgi Apparatus. UDP-galactose:O-glycan 1,2-alpha-D-galactosyltransferase (4hproara(ara)galaragal), encoded by Cre16.g666334.t1.1 or Cre16.g666334.t2.1 or Cre16.g666334.t3.1.
- UDP-galactose + Hyp(4-b1)Ara[(2-b1)Ara](3-a1)Gal(2-b1)Ara -> UDP + Hyp(4-b1)Ara[(2-b1)Ara(2-a1)Gal](3-a1)Gal(2-b1)Ara in the Golgi Apparatus. UDP-galactose:O-glycan 1,2-alpha-D-galactosyltransferase (4hproara(aragal)galara), encoded by Cre16.g666334.t1.1 or Cre16.g666334.t2.1 or Cre16.g666334.t3.1.
- UDP-L-arabinose + Hyp(4-b1)Ara(2-b1)Ara -> UDP + Hyp(4-b1)Ara(2-b1)Ara(2-b1)Ara in the Golgi Apparatus. UDP-arabinose:O-glycan 1,2-beta-L-arabinosyltransferase (4hproaraaraara), no gene assigned.
- UDP-galactose + Hyp(4-b1)Ara(2-b1)Ara(2-b1)Ara -> UDP + Hyp(4-b1)Ara(2-b1)Ara(2-b1)Ara(2-a1)Gal in the Golgi Apparatus. UDP-galactose:O-glycan 1,2-alpha-D-galactosyltransferase (4hproaraaraaragal), encoded by Cre16.g666334.t1.1 or Cre16.g666334.t2.1 or Cre16.g666334.t3.1.
- UDP-galactose + Hyp(4-b1)Ara(2-b1)Ara(2-b1)Ara -> UDP + Hyp(4-b1)Ara(2-b1)Ara[(2-b1)Ara](3-a1)Gal in the Golgi Apparatus. UDP-galactose:O-glycan 1,3-alpha-D-galactosyltransferase (4hproaraara(ara)gal), encoded by Cre16.g666334.t1.1 or Cre16.g666334.t2.1 or Cre16.g666334.t3.1.
- L-Proline + 2-Oxoglutarate + O2 -> trans-4-Hydroxy-L-proline (protein-linked) + Succinate + CO2 in the cytosol. prolyl 4-hydroxylase (EC 1.14.11, 1.14.11.2), encoded by Cre01.g014650.t1.2 or Cre10.g443050.t1.2 or Cre10.g459900.t1.1 or Cre10.g459900.t2.1 or Cre11.g481200.t1.2 or Cre02.g084450.t1.2 or Cre03.g160200.t1.2 or Cre03.g160200.t2.1 or Cre04.g217931.t1.1 or Cre05.g244700.t1.1 or Cre08.g369300.t1.2 or Cre10.g428500.t1.1.

Genes: Cre16.g666334.t1.1, Cre16.g666334.t2.1, Cre16.g666334.t3.1, Cre01.g014650.t1.2, Cre10.g443050.t1.2, Cre10.g459900.t1.1, Cre10.g459900.t2.1, Cre11.g481200.t1.2, Cre02.g084450.t1.2, Cre03.g160200.t1.2, Cre03.g160200.t2.1, Cre04.g217931.t1.1, Cre05.g244700.t1.1, Cre08.g369300.t1.2, Cre10.g428500.t1.1

Subsystem: O-Glycan biosynthesis